Pathway: Biotin metabolism - Salinibacter ruber M8
KEGG pathway srm00780
Organism: Salinibacter ruber M8 (Prokaryotes > Bacteria > Rhodothermota > Salinibacter)
Derived from the reference map by orthology, which does not show that the pathway is active here.
Class: Metabolism > Metabolism of cofactors and vitamins

Biotin (vitamin H or vitamin B7) is the essential cofactor of biotin-dependent carboxylases, such as pyruvate carboxylase and acetyl-CoA carboxylase. Mammals cannot synthesize biotin, while in bacteria, fungi, and plants it is synthesized from pimelate thioester through different pathways. In E. coli and many organisms, pimelate thioester is derived from malonyl-ACP. The pathway starts with the methylation to malonyl-ACP methyl ester, followed by the fatty acid chain elongation cycle to form pimeloyl-ACP methyl ester, which is then demethylated to form pimeloyl-ACP. Pimeloyl-ACP is converted to biotin through the final four steps in the biotin bicyclic ring assembly, which are conserved among biotin-producing organisms. In B. subtilis, biotin is derived from pimeloyl-ACP formed by oxidative cleavage of long-chain acyl-ACPs. Some bacteria synthesize biotin from pimeloyl-CoA derived from pimelate. Biotin is covalently attached to biotin-dependent carboxylase by biotin protein ligase, also known as holocarboxylase synthase in mammals, to form an active holocarboxylase. After degradation of the biotinylated carboxylase into biocytin, it is further degraded by biotinidase to release free biotin, which is recycled in holocarboxylase synthesis. Biotin is catabolized by beta-oxidation of the valeric acid side chain or oxidation of sulfur in the heterocyclic ring.

Pimeloyl-ACP biosynthesis, BioC-BioH pathway, malonyl-ACP => pimeloyl-ACP (module M00572, partly present)
1) Malonyl-[acyl-carrier protein] => Malonyl-[acp] methyl ester. Reaction R09543. No gene is listed for this step.
2) Malonyl-[acp] methyl ester => 3-Ketoglutaryl-[acp] methyl ester. Malonyl-[acp] methyl ester + Malonyl-[acyl-carrier protein] <=> 3-Ketoglutaryl-[acp] methyl ester + CO2 + Acyl-carrier protein (R10115, EC 2.3.1.179). Catalysed by 3-oxoacyl-[acyl-carrier-protein] synthase II: fabF (SRM_02949), fabF (SRM_02964).
3) 3-Ketoglutaryl-[acp] methyl ester => 3-Hydroxyglutaryl-[acp] methyl ester. 3-Ketoglutaryl-[acp] methyl ester + NADPH + H+ <=> 3-Hydroxyglutaryl-[acp] methyl ester + NADP+ (R10116, EC 1.1.1.100). Catalysed by 3-oxoacyl-[acyl-carrier protein] reductase: fabG (SRM_00043), SRM_01141, fabG (SRM_01333), fabG (SRM_02896).
4) 3-Hydroxyglutaryl-[acp] methyl ester => Enoylglutaryl-[acp] methyl ester. Reaction R10117. No gene is listed for this step.
5) Enoylglutaryl-[acp] methyl ester => Glutaryl-[acp] methyl ester. Enoylglutaryl-[acp] methyl ester + NADPH + H+ <=> Glutaryl-[acp] methyl ester + NADP+ (R10118, EC 1.3.1.10). Catalysed by enoyl-[acyl-carrier protein] reductase I: fab1 (SRM_00615).
6) Glutaryl-[acp] methyl ester => 3-Ketopimeloyl-[acp] methyl ester. Glutaryl-[acp] methyl ester + Malonyl-[acyl-carrier protein] <=> 3-Ketopimeloyl-[acp] methyl ester + CO2 + Acyl-carrier protein (R10119, EC 2.3.1.179). Catalysed by 3-oxoacyl-[acyl-carrier-protein] synthase II: fabF.
7) 3-Ketopimeloyl-[acp] methyl ester => 3-Hydroxypimeloyl-[acp] methyl ester. 3-Ketopimeloyl-[acp] methyl ester + NADPH + H+ <=> 3-Hydroxypimeloyl-[acp] methyl ester + NADP+ (R10120, EC 1.1.1.100). Catalysed by 3-oxoacyl-[acyl-carrier protein] reductase: fabG, SRM_01141.
8) 3-Hydroxypimeloyl-[acp] methyl ester => Enoylpimeloyl-[acp] methyl ester. Reaction R10121. No gene is listed for this step.
9) Enoylpimeloyl-[acp] methyl ester => Pimeloyl-[acyl-carrier protein] methyl ester. Enoylpimeloyl-[acp] methyl ester + NADPH + H+ <=> Pimeloyl-[acyl-carrier protein] methyl ester + NADP+ (R10122, EC 1.3.1.10). Catalysed by enoyl-[acyl-carrier protein] reductase I: fab1.
10) Pimeloyl-[acyl-carrier protein] methyl ester => Pimeloyl-[acyl-carrier protein]. Reaction R09725. No gene is listed for this step.

Further reactions
- Dethiobiotin => Biotin. Dethiobiotin + Sulfur donor + 2 S-Adenosyl-L-methionine + 2 e- + 2 H+ <=> Biotin + 2 L-Methionine + 2 5'-Deoxyadenosine (R01078, EC 2.8.1.6). Catalysed by biotin synthase: bioB (SRM_00933).
- Biotin => Biotinyl-5'-AMP. ATP + Biotin <=> Diphosphate + Biotinyl-5'-AMP (R01074, EC 6.3.4.15). Catalysed by BirA family transcriptional regulator, biotin operon repressor / biotin---[acetyl-CoA-carboxylase] ligase: birA (SRM_00612).
- Biotinyl-5'-AMP => Holo-[carboxylase]. Biotinyl-5'-AMP + Apo-[carboxylase] <=> AMP + Holo-[carboxylase] (R05145, EC 6.3.4.15). Catalysed by BirA family transcriptional regulator, biotin operon repressor / biotin---[acetyl-CoA-carboxylase] ligase: birA.

Other genes on the map
- bioF (SRM_00597): 8-amino-7-oxononanoate synthase [K00654; EC 2.3.1.50]

Compounds on the reference map, across all species
L-Lysine; Urea; Biotin; 7,8-Diaminononanoate; Pimeloyl-CoA; 8-Amino-7-oxononanoate; Malonyl-[acyl-carrier protein]; Biotinyl-CoA; Dethiobiotin; Pimelate; Biocytin; Biotinyl-5'-AMP; Holo-[carboxylase]; Malonyl-[acp] methyl ester; Pimeloyl-[acyl-carrier protein]; Pimeloyl-[acyl-carrier protein] methyl ester; 3-Ketoglutaryl-[acp] methyl ester; 3-Hydroxyglutaryl-[acp] methyl ester; Enoylglutaryl-[acp] methyl ester; Glutaryl-[acp] methyl ester; 3-Ketopimeloyl-[acp] methyl ester; 3-Hydroxypimeloyl-[acp] methyl ester; Enoylpimeloyl-[acp] methyl ester; Bisnorbiotin; Tetranorbiotin; Biotin sulfoxide; Biotin sulfone; Long-chain acyl-[acyl-carrier protein]
